MetaCyc:tetrapyrrole biosynthesis I (from glutamate) in an organism or community that the file does not name
Subsystem of Model Exported from COBRA Toolbox (emilpaulitz/PCM), a genome-scale metabolic model of an organism or community that the file does not name. It holds 4 reactions and 2 genes.

1. (S)-4-Amino-5-oxopentanoate 4,5-aminomutase, EC 5.4.3.8
   S-4-Amino-5-oxopentanoate → 5-Aminolevulinate  (chloroplast)
   Genes: lcl_JAHRHJ020000001.1_prot_KAH9329425.1_1575

2. porphobilinogen synthase, EC 4.2.1.24
   2 5-Aminolevulinate → 2 H2O, water + H+, proton + Porphobilinogen  (chloroplast)
   Genes: KI387_015201

3. uroporphyrinogen I synthetase d0, EC 2.5.1.61
   H2O, water + 4 Porphobilinogen → 4 Ammonia + Hydroxymethylbilane  (chloroplast)

4. URO-synthase_d0, EC 4.2.1.75
   Hydroxymethylbilane ⇌ H2O, water + Uroporphyrinogen_III  (chloroplast)